BP (cumbof/muODE): UDP-N-acetylmuramoyl-pentapeptide biosynthesis I (meso-diaminopimelate containing)
Organism: an organism or community that the file does not name
9 reactions and 7 genes.

1. glutamate racemase (rxn00193_c0), EC 5.1.1.3
   L-Glutamate ⇌ D-Glutamate  (cytosol)
   Genes: ABXX02000002_1_187

2. UDP-N-acetylmuramoyl-L-alanine:D-glutamate ligase(ADP-forming) (rxn02008_c0), EC 6.3.2.9
   ATP + D-Glutamate + UDP-N-acetylmuramoyl-L-alanine → H+ + ADP + Phosphate + UDP-N-acetylmuramoyl-L-alanyl-D-glutamate  (cytosol)
   Genes: ABXX02000002_1_109

3. Phosphoenolpyruvate:UDP-N-acetyl-D-glucosamine 1-carboxyvinyl-transferase (rxn00461_c0), EC 2.5.1.7
   Phosphoenolpyruvate + UDP-N-acetylglucosamine → Phosphate + UDP-N-acetylglucosamine enolpyruvate  (cytosol)
   Genes: ABXX02000001_1_429

4. UDP-N-acetylmuramate:NADP+ oxidoreductase (rxn02284_c0), EC 1.3.1.98
   H+ + NADH + UDP-N-acetylglucosamine enolpyruvate → NAD + UDP-MurNAc  (cytosol)
   Genes: ABXX02000001_1_316

5. UDP-N-acetylmuramate:L-alanine ligase (ADP-forming) (rxn02286_c0), EC 6.3.2.8
   ATP + L-Alanine + UDP-MurNAc → H+ + ADP + Phosphate + UDP-N-acetylmuramoyl-L-alanine  (cytosol)
   Genes: ABXX02000002_1_106

6. UDP-N-acetylmuramate:NADP+ oxidoreductase (rxn02285_c0), EC 1.3.1.98
   H+ + NADPH + UDP-N-acetylglucosamine enolpyruvate → NADP + UDP-MurNAc  (cytosol)
   Genes: ABXX02000001_1_316

7. D-AlanineD-Alanine ligase (ADP-forming) (rxn00851_c0), EC 6.3.2.4
   ATP + 2 D-Alanine → H+ + ADP + Phosphate + Ala-Ala  (cytosol)
   Genes: ABXX02000001_1_426

8. UDP-N-acetylmuramoyl-L-alanyl-D-glutamyl-L-lysine:alanyl-D-alanine ligase (ADP-forming) (rxn03140_c0), EC 6.3.2.10
   ATP + Ala-Ala + UDP-N-acetylmuramoyl-L-alanyl-D-glutamyl-L-lysine → H+ + ADP + Phosphate + UDP-N-acetylmuramoyl-L-alanyl-D-glutamyl-L-lysyl-D-alanyl-D-alanine  (cytosol)
   Genes: ABXX02000002_1_111

9. UDP-N-acetylmuramoyl-L-alanyl-D-glutamyl-meso-2,6-diaminoheptanedioate:D-alanyl-D-alanine ligase(ADP-forming) (rxn03164_c0), EC 6.3.2.10
   ATP + Ala-Ala + UDP-N-acetylmuramoyl-L-alanyl-D-gamma-glutamyl-meso-2-6-diaminopimelate → H+ + ADP + Phosphate + UDP-N-acetylmuramoyl-L-alanyl-D-glutamyl-6-carboxy-L-lysyl-D-alanyl- D-alanine  (cytosol)
   Genes: ABXX02000002_1_111

Genes: ABXX02000002_1_187, ABXX02000001_1_429, ABXX02000001_1_426, ABXX02000002_1_109, ABXX02000001_1_316, ABXX02000002_1_106, ABXX02000002_1_111